Pathway: Protein export - Brucella canis RM6/66
KEGG pathway bcar03060
Organism: Brucella canis RM6/66 (Prokaryotes > Bacteria > Alphaproteobacteria > Brucella)
The steps and any description are KEGG's general ones. This genome's genes are matched to them by orthology.
Class: Genetic Information Processing > Folding, sorting and degradation

Genes:
- secY (DK60_1257): preprotein translocase, SecY subunit [K03076]
- secE (DK60_1291): preprotein translocase, SecE subunit [K03073]
- secG (DK60_1188): preprotein translocase, SecG subunit [K03075]
- secD (DK60_949): export membrane protein SecD [K12257]
- secD (DK60_1363): export membrane protein SecD [K12257]
- yajC (DK60_948): preprotein translocase, YajC subunit [K03210]
- yidC (DK60_2709): membrane protein insertase, YidC/Oxa1 family [K03217]
- secA (DK60_1926): preprotein translocase, SecA subunit [K03070; EC 7.4.2.8]
- secB (DK60_6): protein-export chaperone SecB [K03071]
- ffh (DK60_1816): signal recognition particle protein [K03106; EC 3.6.5.4]
- ftsY (DK60_1917): signal recognition particle-docking protein FtsY [K03110]
- tatA (DK60_940): twin arginine-targeting translocase, TatA/E family protein [K03116]
- tatB (DK60_941): twin arginine-targeting protein translocase TatB [K03117]
- tatC (DK60_942): twin arginine-targeting protein translocase TatC [K03118]
- lepB (DK60_732): signal peptidase I [K03100; EC 3.4.21.89]
- lspA (DK60_254): signal peptidase II [K03101; EC 3.4.23.36]
